One subsystem of 07_14_2015_model (marichards/methanococcus), a genome-scale metabolic model of an organism or community that the file does not name: 7 reactions and 2 genes.

1. L-Tyrosine carboxylase, EC 4.1.1.25, 4.1.1.28
   H + L-Tyrosine -> CO2 + Tyramine  (cytosol)
   Genes: mmp0131

2. Tyramine-glutamate ligase
   ATP + L-Glutamate + Tyramine -> H + Phosphate + ADP + gamma-Glutamyl-tyramine  (cytosol)

3. 5-(aminomethyl)-3-furanmethanol-pyrophosphate condensation
   gamma-Glutamyl-tyramine + 5-(aminomethyl)-3-furanmethanol-pyrophosphate -> PPi + 4((4-(2-aminoethyl)phenoxy)methyl)-2-furanmethanamine  (cytosol)

4. Methanofuran synthase
   3 L-Glutamate + H2 + 4((4-(2-aminoethyl)phenoxy)methyl)-2-furanmethanamine -> 2 H2O + 2 NH3 + Methanofuran  (cytosol)

5. Tyramine-glutamate ligase
   Glycerone-phosphate + Glyceraldehyde3-phosphate -> H + 2 H2O + Phosphate + 4-(hydroxymethyl)-2-furancarboxaldehyde-phosphate  (cytosol)
   Genes: mmp0708

6. 4-HCF-P:alanine aminotransferase
   L-Alanine + 4-(hydroxymethyl)-2-furancarboxaldehyde-phosphate -> Pyruvate + 5-(aminomethyl)-3-furanmethanol-phosphate  (cytosol)

7. 5-(aminomethyl)-3-furanmethanol-phosphate phosphorylase
   ATP + 5-(aminomethyl)-3-furanmethanol-phosphate -> ADP + 5-(aminomethyl)-3-furanmethanol-pyrophosphate  (cytosol)

Subsystem: Methanofuran Biosynthesis